AGORA2 Staphylococcus caprae C87: Pentose and glucuronate interconversions
Organism: Staphylococcus caprae C87
5 reactions and 6 genes.

1. L-arabinitol:NADP oxidoreductase, EC 1.1.1.21
   L-arabinitol + NADP+ ⇌ L-arabinose + H+ + NADPH  (cytosol)
   Genes: g.1456.peg.882 or g.1456.peg.1400

2. L-arabinose isomerase, EC 5.3.1.4
   L-arabinose ⇌ L-Ribulose  (cytosol)
   Genes: g.1456.peg.1563

3. D ribose aldose ketose isomerase
   D-ribose ⇌ D-ribulose  (cytosol)
   Genes: g.1456.peg.2402

4. L-ribulose-5-phosphate 3-epimerase, EC 5.1.3.22, 5.-.-.-
   L-Ribulose 5-phosphate ⇌ L-Xylulose 5-phosphate  (cytosol)
   Genes: 435838.3.700_38.peg

5. xylose isomerase, EC 5.3.1.5
   aldehydo-D-xylose ⇌ D-xylulose  (cytosol)
   Genes: g.1456.peg.1148

Genes: g.1456.peg.882, g.1456.peg.1400, g.1456.peg.1563, g.1456.peg.2402, 435838.3.700_38.peg, g.1456.peg.1148